Pyruvate metabolism in an organism or community that the file does not name
Subsystem of Genome-scale metabolic model of Aspergillus oryzae (rpazuki/Organisms-Of-Interest), a genome-scale metabolic model of an organism or community that the file does not name. It holds 47 reactions and 40 genes.

1. Methylglyoxal synthase, EC 4.2.3.3
   glycerone phosphate → methylglyoxal + phosphate  (cytosol)
   Genes: ZY097848

2. NADP-dependent methylglyoxal reductase, EC 1.1.1.283
   methylglyoxal + NADPH ⇌ (R)-lactaldehyde + NADP(+)  (cytosol)
   Genes: AO090010000424

3. Lactaldehyde dehydrogenase, EC 1.2.1.22
   H2O + (R)-lactaldehyde + NAD(+) → (R)-lactate + NADH  (cytosol)
   Genes: AO090026000741

4. D-lactate dehydrogenase, EC 1.1.1.28
   NADH + pyruvate ⇌ (R)-lactate + NAD(+)  (cytosol)
   Genes: AO090023000577

5. S-(hydroxymethyl)glutathione dehydrogenase, EC 1.1.1.284
   S-(hydroxymethyl)glutathione + NAD(+) → S-formylglutathione + NADH  (cytosol)
   Genes: AO090701000373

6. Esterase, EC 3.1.2.12
   S-formylglutathione + H2O ⇌ formate + glutathione  (cytosol)
   Genes: AO090005000277

7. NAD-dependent formate dehydrogenase, EC 1.2.1.2
   formate + NAD(+) → CO2 + NADH  (cytosol)
   Genes: AO090701000046 and AO090010000579

8. S-(hydroxymethyl)glutathione synthase, EC 4.4.1.22
   formaldehyde + glutathione ⇌ S-(hydroxymethyl)glutathione  (cytosol)

9. Lactoylglutathione lyase, EC 4.4.1.5
   methylglyoxal + glutathione ⇌ (R)-S-lactoylglutathione  (cytosol)
   Genes: AO090003000140

10. Lactoylglutathione lyase, EC 4.4.1.5
   methylglyoxal + glutathione ⇌ (R)-S-lactoylglutathione  (cytosol)
   Genes: AO090026000258

11. Hydroxyacylglutathione hydrolase, EC 3.1.2.6
   H2O + (R)-S-lactoylglutathione → (R)-lactate + glutathione  (cytosol)
   Genes: AO090120000408

12. Lactaldehyde dehydrogenase, EC 1.2.1.22
   H2O + (R)-lactaldehyde + NAD(+) → (R)-lactate + NADH  (cytosol)
   Genes: AO090023000697

13. NAD-dependent aldehyde dehydrogenase, EC 1.2.1.3
   acetaldehyde + H2O + NAD(+) → acetate + NADH  (cytosol)
   Genes: AO090023000467

14. Acetyl-coenzyme A synthetase, EC 6.2.1.1
   acetate + ATP + CoA → acetyl-CoA + AMP + diphosphate  (cytosol)
   Genes: AO090003001112

15. Acetyl-CoA hydrolase, EC 3.1.2.1
   acetyl-CoA + H2O → acetate + CoA  (cytosol)
   Genes: AO090005000588

16. NAD-dependent aldehyde dehydrogenase, EC 1.2.1.3
   acetaldehyde + H2O + NAD(+) → acetate + NADH  (cytosol)
   Genes: AO090009000417

17. NAD-dependent aldehyde dehydrogenase, EC 1.2.1.3
   acetaldehyde + H2O + NAD(+) → acetate + NADH  (cytosol)
   Genes: AO090001000162

18. NAD-dependent aldehyde dehydrogenase, EC 1.2.1.3
   acetaldehyde + H2O + NAD(+) → acetate + NADH  (cytosol)
   Genes: ZY087055

19. NAD-dependent alcohol dehydrogenase, EC 1.1.1.1
   methanol + NAD(+) ⇌ formaldehyde + NADH  (cytosol)
   Genes: AO090005000125

20. NAD-dependent alcohol dehydrogenase, EC 1.1.1.1
   methanol + NAD(+) ⇌ formaldehyde + NADH  (cytosol)
   Genes: AO090012000375

21. NAD-dependent alcohol dehydrogenase, EC 1.1.1.1
   methanol + NAD(+) ⇌ formaldehyde + NADH  (cytosol)
   Genes: AO090009000634

22. NAD-dependent alcohol dehydrogenase, EC 1.1.1.1
   methanol + NAD(+) ⇌ formaldehyde + NADH  (cytosol)
   Genes: AO090038000108

23. NAD-dependent alcohol dehydrogenase, EC 1.1.1.1
   methanol + NAD(+) ⇌ formaldehyde + NADH  (cytosol)
   Genes: AO090003001407

24. NADP-dependent malic enzyme, EC 1.1.1.38
   (S)-malate + NAD(+) → CO2 + NADH + pyruvate  (cytosol)
   Genes: AO090038000621

25. Pyruvate decarboxylase, EC 4.1.1.1
   pyruvate → acetaldehyde + CO2  (cytosol)
   Genes: AO090003000661

26. NADP-dependent aldehyde dehydrogenase, EC 1.2.1.5
   acetaldehyde + H2O + NADP(+) → acetate + NADPH  (cytosol)
   Genes: AO090009000222

27. Pyruvate decarboxylase, EC 4.1.1.1
   pyruvate → acetaldehyde + CO2  (cytosol)
   Genes: AO090012000752

28. Pyruvate decarboxylase, EC 4.1.1.1
   pyruvate → acetaldehyde + CO2  (cytosol)
   Genes: AO090010000261

29. Pyruvate decarboxylase, EC 4.1.1.1
   pyruvate → acetaldehyde + CO2  (cytosol)
   Genes: AO090011000272

30. Pyruvate decarboxylase, EC 4.1.1.1
   pyruvate → acetaldehyde + CO2  (cytosol)
   Genes: AO090124000047

31. Pyruvate carboxylase, EC 6.4.1.1
   ATP + HCO3 + pyruvate → ADP + oxaloacetate + phosphate  (cytosol)
   Genes: AO090023000801

32. L-lactate dehydrogenase, EC 1.1.1.27
   (S)-lactate + NAD(+) → NADH + pyruvate  (cytosol)
   Genes: AO090023000871

33. NADP-dependent malic enzyme, EC 1.1.1.40
   (S)-malate + NADP(+) → CO2 + NADPH + pyruvate  (cytosol)
   Genes: AO090038000621

34. Lactaldehyde dehydrogenase, EC 1.2.1.22
   H2O + (S)-lactaldehyde + NAD(+) → (R)-lactate + NADH  (mitochondrion)
   Genes: AO090023000697

35. D-Lactate dehydrogenase (cytochrome), EC 1.1.2.4
   2 ferricytochrome c + (R)-lactate → 2 ferrocytochrome c + pyruvate  (mitochondrion)
   Genes: AO090003001006

36. Pyruvate carboxylase, EC 6.4.1.1
   ATP + HCO3 + pyruvate → ADP + oxaloacetate + phosphate  (mitochondrion)
   Genes: AO090701000666

37. D-Lactate dehydrogenase (cytochrome), EC 1.1.2.4
   2 ferricytochrome c + (R)-lactate → 2 ferrocytochrome c + pyruvate  (mitochondrion)
   Genes: AO090010000369

38. D-Lactate dehydrogenase (cytochrome), EC 1.1.2.4
   2 ferricytochrome c + (R)-lactate → 2 ferrocytochrome c + pyruvate  (mitochondrion)
   Genes: AO090038000632

39. D-Lactate dehydrogenase (cytochrome), EC 1.1.2.4
   2 ferricytochrome c + (R)-lactate → 2 ferrocytochrome c + pyruvate  (mitochondrion)
   Genes: AO090020000315

40. Acetyl-coenzyme A synthetase, EC 6.2.1.1
   acetate + ATP + CoA → diphosphate + acetyl-CoA + AMP  (compartment p)
   Genes: AO090003001112

41. NAD-dependent aldehyde dehydrogenase, EC 1.2.1.3
   acetaldehyde + H2O + NAD(+) → acetate + NADH  (mitochondrion)
   Genes: AO090009000417

42. Acetyl-coenzyme A synthetase, EC 6.2.1.1
   acetate + ATP + CoA → acetyl-CoA + AMP + diphosphate  (mitochondrion)
   Genes: AO090003001112

43. Acetyl-CoA hydrolase, EC 3.1.2.1
   acetyl-CoA + H2O → acetate + CoA  (mitochondrion)
   Genes: AO090005000588

44. Acetate kinase, EC 2.7.2.1
   acetyl phosphate + ADP ⇌ acetate + ATP  (mitochondrion)
   Genes: AO090003000624

45. NAD-dependent formate dehydrogenase, EC 1.2.1.2
   formate + NAD(+) → CO2 + NADH  (mitochondrion)
   Genes: AO090701000046 and AO090010000579

46. NADP-dependent malic enzyme, EC 1.1.1.40
   (S)-malate + NADP(+) → CO2 + NADPH + pyruvate  (mitochondrion)
   Genes: AO090011000876

47. Lactic acid dehydrogenase, EC 1.1.2.3
   2 ferricytochrome c + (S)-lactate → 2 ferrocytochrome c + pyruvate  (mitochondrion)
   Genes: AO090102000252

Genes: AO090003000661, AO090012000752, AO090010000261, AO090011000272, AO090124000047, AO090701000373, ZY097848, AO090010000424, AO090026000741, AO090023000697, AO090003000140, AO090026000258, AO090120000408, AO090003001112, AO090023000467, AO090009000417, AO090001000162, ZY087055, AO090009000222, AO090005000588, AO090005000277, AO090701000046, AO090010000579, AO090005000125, AO090012000375, AO090009000634, AO090038000108, AO090003001407, AO090023000801, AO090701000666, AO090011000876, AO090038000621, AO090003000624, AO090023000577, AO090023000871, AO090102000252, AO090003001006, AO090010000369, AO090038000632, AO090020000315